Amino sugar and nucleotide sugar metabolism in Arabidopsis thaliana
Subsystem of Arabidopsis (sysbiolux/ISB705MetabolicNetworkModeling), a genome-scale metabolic model of Arabidopsis thaliana. It holds 9 reactions and 15 genes.
The model file names no subsystems; reactions are grouped by the subsystem or pathway that their identifiers have in BiGG, VMH, KEGG or MetaCyc, so a group may be only a fragment of its pathway.

reaction | equation | compartment | EC | gene rule | PMID
R00100_c: NADH-cytochrome b5 reductase | 2 Ferricytochrome b5 + H+_c + NADH → 2 Ferrocytochrome b5 + NAD+ | cytosol | - | CBR [AT5G17770] | -
R01961_c: hexokinase, putative | ATP_c + D-Glucosamine → ADP_c + D-Glucosamine 6-phosphate | cytosol | - | - | -
R02058_c: GCN5-related N-acetyltransferase (GNAT) family | Acetyl-CoA + D-Glucosamine 6-phosphate ⇌ CoA_c + N-Acetyl-D-glucosamine 6-phosphate | cytosol | - | GNA1 [AT5G15770] | -
R08193_c: DRT101 (DNA-DAMAGE-REPAIR/TOLERATION 101); intramolecular transferase, phosphotransferases | N-Acetyl-D-glucosamine 6-phosphate ⇌ N-Acetyl-alpha-D-glucosamine 1-phosphate | cytosol | - | DRT101 [AT5G18070] | -
R00416_c: UDP-N-acetylglucosamine pyrophosphorylase-related | N-Acetyl-alpha-D-glucosamine 1-phosphate + UTP_c ⇌ Pyrophosphate_c + UDP-N-acetyl-D-glucosamine | cytosol | - | GlcNAc1pUT1 [AT1G31070] | -
R05775_c: UDP-sulfoquinovose synthase / sulfite:UDP-glucose sulfotransferase / sulfolipid biosynthesis protein (SQD1) | HSO3- + UDP-glucose → H2O_c + UDP-6-sulfoquinovose | cytosol | - | SQD1 [AT4G33030] | -
R00022_c: glycosyl hydrolase family 20 protein | Chitobiose + H2O_c → 2 N-Acetyl-D-glucosamine | cytosol | - | HEXO2 [AT1G05590] or HEXO1 [AT3G55260] | -
R02334_c: basic endochitinase | H2O_c → N-Acetyl-D-glucosaminide | cytosol | - | HCHIB [AT3G12500] or EP3 [AT3G54420] or CHIA [AT5G24090] | -
R04938_c: glycosyl hydrolase family 1 protein / beta-glucosidase, putative (BG1) | H2O_c → L-Arabinose | cytosol | - | ISA1 [AT2G39930] or BGLU27 [AT3G60120] or ISA3 [AT4G09020] or BGLU31 [AT5G24540] or BGLU32 [AT5G24550] | -

Genes: HEXO2, HEXO1, CBR, GNA1, HCHIB, EP3, CHIA, ISA1, BGLU27, ISA3, BGLU31, BGLU32, SQD1, GlcNAc1pUT1, DRT101